AGORA2 Bifidobacterium breve JCM 7019: Transport, extracellular
Organism: Bifidobacterium breve JCM 7019
144 reactions and 74 genes.

reaction | equation | compartment | EC | gene rule | PMID
S-Propane-1,2-diol facilitated transport | (S)-propane-1,2-diol [extracellular space] <-> (S)-propane-1,2-diol [cytosol] | several | - | - | -
4-aminobenzoic acid transport via proton symport | 4-Aminobenzoate [extracellular space] + H+ [extracellular space] -> 4-Aminobenzoate [cytosol] + H+ [cytosol] | several | - | - | -
Acetaldehyde Reversible Transport | Acetaldehyde [extracellular space] <-> Acetaldehyde [cytosol] | several | - | - | -
N-Acetyl-D-glucosamine transport via PEP:Pyr PTS | N-acetyl-D-glucosamine [extracellular space] + Phosphoenolpyruvate [cytosol] -> N-acetyl-D-glucosamine 6-phosphate(2-) [cytosol] + Pyruvate [cytosol] | several | 2.7.1.69 | B7019_RS09275 and unknown gene and B7019_RS09275 and B7019_RS00885 | -
acetate transporter | Acetate [extracellular space] <-> Acetate [cytosol] | several | - | - | -
adenine transport in via proton symport | Adenine [extracellular space] + H+ [extracellular space] -> Adenine [cytosol] + H+ [cytosol] | several | - | - | -
L-alanyl-L-aspartate transport via ABC system | L-alanyl-L-aspartate [extracellular space] + ATP [cytosol] + H2O [cytosol] -> ADP [cytosol] + L-alanyl-L-aspartate [cytosol] + H+ [cytosol] + phosphate [cytosol] | several | - | (B7019_RS00800 or B7019_RS02925 or B7019_RS02495) or B7019_RS06995 or B7019_RS09680 or (B7019_RS05115 or B7019_RS01415 or B7019_RS06545 or B7019_RS02620) or (B7019_RS07005 or B7019_RS02905) | -
L-alanyl-L-glutamine transport via ABC system | L-alanyl-L-glutamine [extracellular space] + ATP [cytosol] + H2O [cytosol] -> ADP [cytosol] + L-alanyl-L-glutamine [cytosol] + H+ [cytosol] + phosphate [cytosol] | several | - | (B7019_RS02495 or B7019_RS00800 or B7019_RS02925) or B7019_RS06995 or B7019_RS09680 or (B7019_RS05115 or B7019_RS02620 or B7019_RS06545 or B7019_RS01415) or (B7019_RS02905 or B7019_RS07005) | -
L-alanyl-L-glutamate transport via ABC system | L-alanyl-L-glutamate [extracellular space] + ATP [cytosol] + H2O [cytosol] -> ADP [cytosol] + L-alanyl-L-glutamate [cytosol] + H+ [cytosol] + phosphate [cytosol] | several | - | (B7019_RS00800 or B7019_RS02925 or B7019_RS02495) or B7019_RS06995 or B7019_RS09680 or (B7019_RS01415 or B7019_RS02620 or B7019_RS06545 or B7019_RS05115) or (B7019_RS02905 or B7019_RS07005) | -
L-alanylglycine transport via ABC system | L-alanylglycine [extracellular space] + ATP [cytosol] + H2O [cytosol] -> ADP [cytosol] + L-alanylglycine [cytosol] + H+ [cytosol] + phosphate [cytosol] | several | - | (B7019_RS00800 or B7019_RS02925 or B7019_RS02495) or B7019_RS06995 or B7019_RS09680 or (B7019_RS06545 or B7019_RS02620 or B7019_RS01415 or B7019_RS05115) or (B7019_RS07005 or B7019_RS02905) | -
L-alanyl-L-histidine transport via ABC system | L-alanyl-L-histidine [extracellular space] + ATP [cytosol] + H2O [cytosol] -> ADP [cytosol] + L-alanyl-L-histidine [cytosol] + H+ [cytosol] + phosphate [cytosol] | several | - | (B7019_RS02495 or B7019_RS02925 or B7019_RS00800) or B7019_RS06995 or B7019_RS09680 or (B7019_RS05115 or B7019_RS01415 or B7019_RS02620 or B7019_RS06545) or (B7019_RS07005 or B7019_RS02905) | -
L-alanyl-L-leucine transport via ABC system | L-alanyl-L-leucine [extracellular space] + ATP [cytosol] + H2O [cytosol] -> ADP [cytosol] + L-alanyl-L-leucine [cytosol] + H+ [cytosol] + phosphate [cytosol] | several | - | (B7019_RS00800 or B7019_RS02925 or B7019_RS02495) or B7019_RS06995 or B7019_RS09680 or (B7019_RS05115 or B7019_RS01415 or B7019_RS02620 or B7019_RS06545) or (B7019_RS02905 or B7019_RS07005) | -
L-alanyl-L-threonine transport via ABC system | L-alanyl-L-threonine [extracellular space] + ATP [cytosol] + H2O [cytosol] -> ADP [cytosol] + L-alanyl-L-threonine [cytosol] + H+ [cytosol] + phosphate [cytosol] | several | - | (B7019_RS02495 or B7019_RS00800 or B7019_RS02925) or B7019_RS06995 or B7019_RS09680 or (B7019_RS05115 or B7019_RS01415 or B7019_RS06545 or B7019_RS02620) or (B7019_RS07005 or B7019_RS02905) | -
L-Alanine Reversible Transport via Proton Symport | L-alanine [extracellular space] + H+ [extracellular space] <-> L-alanine [cytosol] + H+ [cytosol] | several | - | - | -
arbutin transport via PEP:Pyr PTS | Arbutin [extracellular space] + Phosphoenolpyruvate [cytosol] -> Arbutin 6-phosphate [cytosol] + Pyruvate [cytosol] | several | - | B7019_RS08455 and B7019_RS08455 and B7019_RS08455 and unknown gene and B7019_RS00885 | -
L-arabinose transport via ABC system | L-arabinose [extracellular space] + ATP [cytosol] + H2O [cytosol] -> ADP [cytosol] + L-arabinose [cytosol] + H+ [cytosol] + phosphate [cytosol] | several | 3.6.3.17 | (B7019_RS09965 or B7019_RS09935) and (B7019_RS09940 or B7019_RS09945 or B7019_RS09970 or B7019_RS07780 or B7019_RS09850) and B7019_RS09960 | -
L-arabinose transport via proton symport | L-arabinose [extracellular space] + H+ [extracellular space] <-> L-arabinose [cytosol] + H+ [cytosol] | several | - | B7019_RS01925 | -
L arginine transport in via proton symport | L-arginine [extracellular space] + H+ [extracellular space] -> L-arginine [cytosol] + H+ [cytosol] | several | - | B7019_RS05815 or B7019_RS05655 | -
L-aspartate reversible transport via proton symport | L-aspartate [extracellular space] + H+ [extracellular space] <-> L-aspartate [cytosol] + H+ [cytosol] | several | - | - | -
Bile acid transport, cholate | Cholate [extracellular space] + H+ [extracellular space] <-> Cholate [cytosol] + H+ [cytosol] | several | - | - | -
Bile acid transport, chenodeoxycholate | chenodeoxycholate [extracellular space] + H+ [extracellular space] <-> chenodeoxycholate [cytosol] + H+ [cytosol] | several | - | - | -
Biotin transport via ABC system | ATP [cytosol] + Biotin [extracellular space] + H2O [cytosol] -> ADP [cytosol] + Biotin [cytosol] + H+ [cytosol] + phosphate [cytosol] | several | - | B7019_RS09115 | -
Calcium transport via proton antiport, irreversible | calcium(2+) [extracellular space] + H+ [cytosol] -> calcium(2+) [cytosol] + H+ [extracellular space] | several | - | - | -
Release of B12 by SIMPle Diffusion | Adenosylcobalamin [cytosol] -> Adenosylcobalamin [extracellular space] | several | - | - | -
release of B12 by simple diffusion, reversible | Adenosylcobalamin [cytosol] <-> Adenosylcobalamin [extracellular space] | several | - | - | -
Cobalamin secretion | Cob(I)alamin [cytosol] -> Cob(I)alamin [extracellular space] | several | - | - | -
cadmium transport out via ABC system | ATP [cytosol] + Cadmium [cytosol] + H2O [cytosol] -> ADP [cytosol] + Cadmium [extracellular space] + H+ [cytosol] + phosphate [cytosol] | several | 3.6.3.3, 3.6.3.46 | B7019_RS01265 | -
cadmium transport out via antiport, reversible | Cadmium [cytosol] + H+ [extracellular space] + potassium [extracellular space] <-> Cadmium [extracellular space] + H+ [cytosol] + potassium [cytosol] | several | - | B7019_RS06885 | -
potassium transport via uniport reversible (facilitated diffusion) | potassium [extracellular space] <-> potassium [cytosol] | several | - | - | -
Zinc transport out via antiport | H+ [extracellular space] + potassium [extracellular space] + Zinc [cytosol] <-> H+ [cytosol] + potassium [cytosol] + Zinc [extracellular space] | several | - | B7019_RS06885 | -
zinc transport via ABC system | ATP [cytosol] + H2O [cytosol] + Zinc [extracellular space] -> ADP [cytosol] + H+ [cytosol] + phosphate [cytosol] + Zinc [cytosol] | several | 3.6.3.5 | B7019_RS03640 and B7019_RS03635 and (B7019_RS03475 or B7019_RS02675 or B7019_RS03645) | -
Cellotetraose transport via ATP transporter | ATP [cytosol] + Cellotetrose [extracellular space] + H2O [cytosol] -> ADP [cytosol] + Cellotetrose [cytosol] + H+ [cytosol] + phosphate [cytosol] | several | - | - | -
L-cysteinylglycine transport via ABC system | ATP [cytosol] + L-cysteinylglycine [extracellular space] + H2O [cytosol] -> ADP [cytosol] + L-cysteinylglycine [cytosol] + H+ [cytosol] + phosphate [cytosol] | several | - | (B7019_RS02495 or B7019_RS00800 or B7019_RS02925) or B7019_RS06995 or B7019_RS09680 or (B7019_RS01415 or B7019_RS02620 or B7019_RS06545 or B7019_RS05115) or (B7019_RS07005 or B7019_RS02905) | -
CO2 Transporter via Diffusion | CO2 [extracellular space] <-> CO2 [cytosol] | several | - | - | -
cobalt transport in/out via permease (no H+) | Co2+ [cytosol] <-> Co2+ [extracellular space] | several | - | B7019_RS06045 | -
L-cysteine reversible transport via proton symport | L-cysteine [extracellular space] + H+ [extracellular space] <-> L-cysteine [cytosol] + H+ [cytosol] | several | - | - | -
M-diaminopimelic acid ABC transport | meso-2,6-Diaminoheptanedioate [extracellular space] + ATP [cytosol] + H2O [cytosol] -> meso-2,6-Diaminoheptanedioate [cytosol] + ADP [cytosol] + H+ [cytosol] + phosphate [cytosol] | several | - | - | -
Deoxycholate exporter | deoxycholic acid [cytosol] + H+ [cytosol] <-> deoxycholic acid [extracellular space] + H+ [extracellular space] | several | - | - | -
Dextrin uptake via ABC transporter | ATP [cytosol] + Dextrin [extracellular space] + H2O [cytosol] -> ADP [cytosol] + Dextrin [cytosol] + H+ [cytosol] + phosphate [cytosol] | several | - | - | -
Deoxyribose transport via ABC system | ATP [cytosol] + 2-deoxy-D-ribose [extracellular space] + H2O [cytosol] -> ADP [cytosol] + 2-deoxy-D-ribose [cytosol] + H+ [cytosol] + phosphate [cytosol] | several | - | (B7019_RS09485 or B7019_RS09490) and unknown gene and (B7019_RS09495 or B7019_RS09790) and unknown gene | -
ethanol reversible transport via proton symport | Ethanol [extracellular space] + H+ [extracellular space] <-> Ethanol [cytosol] + H+ [cytosol] | several | - | - | -
iron (II) transport via ABC system | ATP [cytosol] + Fe2+ [extracellular space] + H2O [cytosol] -> ADP [cytosol] + Fe2+ [cytosol] + H+ [cytosol] + phosphate [cytosol] | several | - | - | -
iron (III) transport via ABC system | ATP [cytosol] + Fe3+ [extracellular space] + H2O [cytosol] -> ADP [cytosol] + Fe3+ [cytosol] + H+ [cytosol] + phosphate [cytosol] | several | 3.6.3.30 | - | -
Folate secretion | Folate [cytosol] -> Folate [extracellular space] | several | - | - | -
formate transport via diffusion | Formate [extracellular space] <-> Formate [cytosol] | several | - | - | -
D-fructose transport via PEP:Pyr PTS | D-Fructose [extracellular space] + Phosphoenolpyruvate [cytosol] -> D-Fructose 1-phosphate [cytosol] + Pyruvate [cytosol] | several | - | unknown gene and B7019_RS07500 and B7019_RS00885 and B7019_RS07500 and (B7019_RS07510 or B7019_RS07500) | -
Transport of D-Fructose via Uniport | D-Fructose [extracellular space] <-> D-Fructose [cytosol] | several | - | - | -
L-fucose transport via proton symport (2 per proton) | 2 L-fucose [extracellular space] + H+ [extracellular space] <-> 2 L-fucose [cytosol] + H+ [cytosol] | several | - | - | -
fumarate irreversible transport via symport | Fumarate [extracellular space] + H+ [extracellular space] -> Fumarate [cytosol] + H+ [cytosol] | several | - | - | -
galactosamine transport (proton symport) | D-Galactosamine [extracellular space] + H+ [extracellular space] <-> D-Galactosamine [cytosol] + H+ [cytosol] | several | - | - | -
Galactitol transport via PEP:Pyr PTS | galactitol [extracellular space] + Phosphoenolpyruvate [cytosol] -> Galactitol 1-phosphate [cytosol] + Pyruvate [cytosol] | several | - | unknown genes and B7019_RS00885 | -
D-galactose transport via ABC system | ATP [cytosol] + D-Galactose [extracellular space] + H2O [cytosol] -> ADP [cytosol] + D-Galactose [cytosol] + H+ [cytosol] + phosphate [cytosol] | several | 3.6.3.17 | - | -
D-Galactose Transport via Proton Symport | D-Galactose [extracellular space] + 2 H+ [extracellular space] <-> D-Galactose [cytosol] + 2 H+ [cytosol] | several | - | B7019_RS01925 | -
D-glucosamine transport via PEP:Pyr PTS | D-Glucosamine [extracellular space] + Phosphoenolpyruvate [cytosol] -> D-Glucosamine 6-phosphate [cytosol] + Pyruvate [cytosol] | several | - | B7019_RS00885 and unknown gene | -
D-glucose transport via ABC system | ATP [cytosol] + D-glucose [extracellular space] + H2O [cytosol] -> ADP [cytosol] + D-glucose [cytosol] + H+ [cytosol] + phosphate [cytosol] | several | 3.6.3.17 | (B7019_RS09935 or B7019_RS09965) and (B7019_RS09940 or B7019_RS09945 or B7019_RS07780 or B7019_RS09970 or B7019_RS09850) and B7019_RS09960 | -
D-glucose transport via PEP:Pyr PTS | D-glucose [extracellular space] + Phosphoenolpyruvate [cytosol] -> D-Glucose 6-phosphate [cytosol] + Pyruvate [cytosol] | several | - | unknown genes and B7019_RS00885 and unknown gene) or (B7019_RS09280 and B7019_RS09280) | -
L-glutamate transport via proton symport, reversible | L-glutamate [extracellular space] + H+ [extracellular space] <-> L-glutamate [cytosol] + H+ [cytosol] | several | - | - | -
Glycyl-L-asparagine transport via ABC system | ATP [cytosol] + Glycyl-L-asparagine [extracellular space] + H2O [cytosol] -> ADP [cytosol] + Glycyl-L-asparagine [cytosol] + H+ [cytosol] + phosphate [cytosol] | several | - | (B7019_RS02925 or B7019_RS00800 or B7019_RS02495) or B7019_RS06995 or B7019_RS09680 or (B7019_RS05115 or B7019_RS01415 or B7019_RS06545 or B7019_RS02620) or (B7019_RS07005 or B7019_RS02905) | -
Glycyl-L-aspartate transport via ABC system | ATP [cytosol] + Glycyl-L-aspartate [extracellular space] + H2O [cytosol] -> ADP [cytosol] + Glycyl-L-aspartate [cytosol] + H+ [cytosol] + phosphate [cytosol] | several | - | (B7019_RS02925 or B7019_RS00800 or B7019_RS02495) or B7019_RS06995 or B7019_RS09680 or (B7019_RS01415 or B7019_RS06545 or B7019_RS02620 or B7019_RS05115) or (B7019_RS02905 or B7019_RS07005) | -
Gly-Cys ABC transporter | ATP [cytosol] + Gly-Cys [extracellular space] + H2O [cytosol] -> ADP [cytosol] + Gly-Cys [cytosol] + H+ [cytosol] + phosphate [cytosol] | several | - | (B7019_RS02495 or B7019_RS02925 or B7019_RS00800) or B7019_RS06995 or B7019_RS09680 or (B7019_RS05115 or B7019_RS01415 or B7019_RS02620 or B7019_RS06545) or (B7019_RS07005 or B7019_RS02905) | -
Glycerol Transport via Channel | Glycerol [cytosol] <-> Glycerol [extracellular space] | several | - | B7019_RS01260 | -
Glycyl-L-glutamine transport via ABC system | ATP [cytosol] + Glycyl-L-glutamine [extracellular space] + H2O [cytosol] -> ADP [cytosol] + Glycyl-L-glutamine [cytosol] + H+ [cytosol] + phosphate [cytosol] | several | - | (B7019_RS02495 or B7019_RS00800 or B7019_RS02925) or B7019_RS06995 or B7019_RS09680 or (B7019_RS05115 or B7019_RS01415 or B7019_RS06545 or B7019_RS02620) or (B7019_RS07005 or B7019_RS02905) | -
Glycyl-L-glutamate transport via ABC system | ATP [cytosol] + Glycyl-L-glutamate [extracellular space] + H2O [cytosol] -> ADP [cytosol] + Glycyl-L-glutamate [cytosol] + H+ [cytosol] + phosphate [cytosol] | several | - | (B7019_RS02495 or B7019_RS02925 or B7019_RS00800) or B7019_RS06995 or B7019_RS09680 or (B7019_RS05115 or B7019_RS06545 or B7019_RS02620 or B7019_RS01415) or (B7019_RS02905 or B7019_RS07005) | -
Transport of Glycylleucine by the Apical Pept1 Amino Acid Transporters | Glycylleucine [extracellular space] + H+ [extracellular space] -> Glycylleucine [cytosol] + H+ [cytosol] | several | - | (B7019_RS02925 or B7019_RS00800 or B7019_RS02495) or B7019_RS06995 or B7019_RS09680 or (B7019_RS05115 or B7019_RS01415 or B7019_RS06545 or B7019_RS02620) or (B7019_RS02905 or B7019_RS07005) | -
Glycyl-L-methionine transport via ABC system | ATP [cytosol] + Glycyl-L-methionine [extracellular space] + H2O [cytosol] -> ADP [cytosol] + Glycyl-L-methionine [cytosol] + H+ [cytosol] + phosphate [cytosol] | several | - | (B7019_RS00800 or B7019_RS02925 or B7019_RS02495) or B7019_RS06995 or B7019_RS09680 or (B7019_RS05115 or B7019_RS01415 or B7019_RS06545 or B7019_RS02620) or (B7019_RS07005 or B7019_RS02905) | -
Glycyl-L-phenylalanine transport via ABC system | ATP [cytosol] + Glycylphenylalanine [extracellular space] + H2O [cytosol] -> ADP [cytosol] + Glycylphenylalanine [cytosol] + H+ [cytosol] + phosphate [cytosol] | several | - | (B7019_RS02925 or B7019_RS00800 or B7019_RS02495) or B7019_RS06995 or B7019_RS09680 or (B7019_RS05115 or B7019_RS06545 or B7019_RS02620 or B7019_RS01415) or (B7019_RS02905 or B7019_RS07005) | -
Glycyl-L-proline transport via ABC system | ATP [cytosol] + Glycylproline [extracellular space] + H2O [cytosol] -> ADP [cytosol] + Glycylproline [cytosol] + H+ [cytosol] + phosphate [cytosol] | several | - | (B7019_RS00800 or B7019_RS02925 or B7019_RS02495) or B7019_RS06995 or B7019_RS09680 or (B7019_RS05115 or B7019_RS01415 or B7019_RS06545 or B7019_RS02620) or (B7019_RS07005 or B7019_RS02905) | -
Glycyl-L-tyrosine transport via ABC system | ATP [cytosol] + Glycyl-L-tyrosine [extracellular space] + H2O [cytosol] -> ADP [cytosol] + Glycyl-L-tyrosine [cytosol] + H+ [cytosol] + phosphate [cytosol] | several | - | (B7019_RS02495 or B7019_RS00800 or B7019_RS02925) or B7019_RS06995 or B7019_RS09680 or (B7019_RS06545 or B7019_RS02620 or B7019_RS01415 or B7019_RS05115) or (B7019_RS07005 or B7019_RS02905) | -
H2O Transport via Diffusion | H2O [extracellular space] <-> H2O [cytosol] | several | - | - | -
Heme transport via ABC system | ATP [cytosol] + H2O [cytosol] + Protoheme [extracellular space] -> ADP [cytosol] + H+ [cytosol] + Protoheme [cytosol] + phosphate [cytosol] | several | 3.6.3.41 | - | -
Mercury (Hg+2) ABC transporter | ATP [cytosol] + H2O [cytosol] + Hg2+ [cytosol] -> ADP [cytosol] + H+ [cytosol] + Hg2+ [extracellular space] + phosphate [cytosol] | several | - | B7019_RS01265 | -
L-histidine reversible transport via proton symport | H+ [extracellular space] + L-histidine [extracellular space] <-> H+ [cytosol] + L-histidine [cytosol] | several | - | - | -
Hypoxanthine Transport | Hypoxanthine [extracellular space] <-> Hypoxanthine [cytosol] | several | - | B7019_RS08930 | -
L-isoleucine transport via ABC system | ATP [cytosol] + H2O [cytosol] + L-isoleucine [extracellular space] -> ADP [cytosol] + H+ [cytosol] + L-isoleucine [cytosol] + phosphate [cytosol] | several | - | B7019_RS07965 or B7019_RS07985 or B7019_RS07975 or B7019_RS07970 or B7019_RS07980 | -
L-isoleucine reversible transport via proton symport | H+ [extracellular space] + L-isoleucine [extracellular space] <-> H+ [cytosol] + L-isoleucine [cytosol] | several | - | B7019_RS05395 | -
Isomaltose transport via ABC system | ATP [cytosol] + H2O [cytosol] + Isomaltose, Brachiose [extracellular space] -> ADP [cytosol] + H+ [cytosol] + Isomaltose, Brachiose [cytosol] + phosphate [cytosol] | several | - | - | -
Lithocholate exporter | lithocholate [cytosol] + H+ [cytosol] <-> lithocholate [extracellular space] + H+ [extracellular space] | several | - | - | -
lactose transport via ABC system (import) | ATP [cytosol] + H2O [cytosol] + Lactose [extracellular space] -> ADP [cytosol] + H+ [cytosol] + Lactose [cytosol] + phosphate [cytosol] | several | - | - | -
L-leucine transport via ABC system | ATP [cytosol] + H2O [cytosol] + L-leucine [extracellular space] -> ADP [cytosol] + H+ [cytosol] + L-leucine [cytosol] + phosphate [cytosol] | several | - | B7019_RS07965 or B7019_RS07985 or B7019_RS07975 or B7019_RS07970 or B7019_RS07980 | -
L-leucine reversible transport via proton symport | H+ [extracellular space] + L-leucine [extracellular space] <-> H+ [cytosol] + L-leucine [cytosol] | several | - | B7019_RS05395 | -
Linoleic Acid (N-C18:2) Transport in via Diffusion | linoleate [extracellular space] <-> linoleate [cytosol] | several | - | - | -
L-lysine reversible transport via proton symport | H+ [extracellular space] + L-lysine [extracellular space] <-> H+ [cytosol] + L-lysine [cytosol] | several | - | - | -
L-Lactate Reversible Transport via Proton Symport | H+ [extracellular space] + L-lactate [extracellular space] <-> H+ [cytosol] + L-lactate [cytosol] | several | - | - | -
maltohexaose transport via ABC system | ATP [cytosol] + H2O [cytosol] + Maltohexaose [extracellular space] -> ADP [cytosol] + H+ [cytosol] + Maltohexaose [cytosol] + phosphate [cytosol] | several | - | B7019_RS00580 or B7019_RS00585 or B7019_RS10075 or B7019_RS00575 | -
Maltotriose transport via ABC system | ATP [cytosol] + H2O [cytosol] + maltotriose [extracellular space] -> ADP [cytosol] + H+ [cytosol] + maltotriose [cytosol] + phosphate [cytosol] | several | 3.6.3 | B7019_RS00575 and B7019_RS00585 and B7019_RS00580 and B7019_RS10075 | -
maltose transport via ABC system | ATP [cytosol] + H2O [cytosol] + Maltose [extracellular space] -> ADP [cytosol] + H+ [cytosol] + Maltose [cytosol] + phosphate [cytosol] | several | 3.6.3.19 | B7019_RS10075 or ((B7019_RS09935 or B7019_RS09965) and B7019_RS09960 and (B7019_RS09850 or B7019_RS09940 or B7019_RS09945 or B7019_RS09970 or B7019_RS07780)) or (B7019_RS00585 and B7019_RS00580 and B7019_RS00575) | -
maltose transport via PEP:Pyr PTS | Maltose [extracellular space] + Phosphoenolpyruvate [cytosol] -> Maltose 6-phosphate [cytosol] + Pyruvate [cytosol] | several | - | unknown gene and B7019_RS09280 and B7019_RS00885 and B7019_RS09280 | -
mannotriose transport via ABC transporter | ATP [cytosol] + H2O [cytosol] + mannotriose (beta-1,4) [extracellular space] -> ADP [cytosol] + H+ [cytosol] + mannotriose (beta-1,4) [cytosol] + phosphate [cytosol] | several | - | - | -
mannose transport via ABC transporter | ATP [cytosol] + H2O [cytosol] + D-Mannose [extracellular space] -> ADP [cytosol] + H+ [cytosol] + D-Mannose [cytosol] + phosphate [cytosol] | several | - | - | -
D-mannose transport via PEP:Pyr PTS | D-Mannose [extracellular space] + Phosphoenolpyruvate [cytosol] -> D-Mannose 6-phosphate [cytosol] + Pyruvate [cytosol] | several | - | unknown genes and B7019_RS00885 and unknown gene | -
melibiose transport via ABC system (import) | ATP [cytosol] + H2O [cytosol] + Melibiose [extracellular space] -> ADP [cytosol] + H+ [cytosol] + Melibiose [cytosol] + phosphate [cytosol] | several | - | - | -
L-methionyl-L-alanine transport via ABC system | ATP [cytosol] + H2O [cytosol] + L-methionyl-L-alanine [extracellular space] -> ADP [cytosol] + H+ [cytosol] + L-methionyl-L-alanine [cytosol] + phosphate [cytosol] | several | - | (B7019_RS02495 or B7019_RS02925 or B7019_RS00800) or B7019_RS06995 or B7019_RS09680 or (B7019_RS01415 or B7019_RS06545 or B7019_RS02620 or B7019_RS05115) or (B7019_RS07005 or B7019_RS02905) | -
D-methionine transport via ABC system | ATP [cytosol] + H2O [cytosol] + D-Methionine [extracellular space] -> ADP [cytosol] + H+ [cytosol] + D-Methionine [cytosol] + phosphate [cytosol] | several | - | B7019_RS03865 and unknown gene and B7019_RS03875 | -
L-methionine S-oxide transport via ABC system | ATP [cytosol] + H2O [cytosol] + L-Methionine Sulfoxide [extracellular space] -> ADP [cytosol] + H+ [cytosol] + L-Methionine Sulfoxide [cytosol] + phosphate [cytosol] | several | - | B7019_RS03875 and unknown gene and B7019_RS03865 | -
L-methionine R-oxide transport via ABC system | ATP [cytosol] + H2O [cytosol] + L-methionine-R-sulfoxide [extracellular space] -> ADP [cytosol] + H+ [cytosol] + L-methionine-R-sulfoxide [cytosol] + phosphate [cytosol] | several | - | unknown gene and B7019_RS03865 and B7019_RS03875 | -
L-methionine transport via ABC system | ATP [cytosol] + H2O [cytosol] + L-methionine [extracellular space] -> ADP [cytosol] + H+ [cytosol] + L-methionine [cytosol] + phosphate [cytosol] | several | - | B7019_RS03875 and B7019_RS03865 and unknown gene | -
Menaquinone secretion (menaquinone 7) | Menaquinone 7 [extracellular space] -> Menaquinone 7 [cytosol] | several | - | - | -
mannitol transport via PEP:Pyr PTS | D-Mannitol [extracellular space] + Phosphoenolpyruvate [cytosol] -> D-Mannitol 1-phosphate [cytosol] + Pyruvate [cytosol] | several | - | B7019_RS00885 and unknown genes | -
manganese transport in via proton symport | H+ [extracellular space] + Mn2+ [extracellular space] -> H+ [cytosol] + Mn2+ [cytosol] | several | - | B7019_RS01965 | -
Transport of Thf, Extracellular | 5-Methyltetrahydrofolate [cytosol] -> 5-Methyltetrahydrofolate [extracellular space] | several | - | - | -
Nicotinic acid transport by proton symport reversible | H+ [cytosol] + Nicotinate [cytosol] <-> H+ [extracellular space] + Nicotinate [extracellular space] | several | - | - | -
Sodium Proton Antiporter (H:Na Is 1:1) | H+ [extracellular space] + Sodium [cytosol] <-> H+ [cytosol] + Sodium [extracellular space] | several | - | B7019_RS03960 or B7019_RS09990 or (B7019_RS02730 and B7019_RS09990) | -
Transport of Ammonium ion | Ammonium [extracellular space] <-> Ammonium [cytosol] | several | 3.2.1.18 | - | -
O2 transport in via diffusion | O2 [extracellular space] -> O2 [cytosol] | several | - | - | -
Orotate Transporter | H+ [extracellular space] + Orotate [extracellular space] -> H+ [cytosol] + Orotate [cytosol] | several | - | - | -
Lead (Pb+2) ABC transporter | ATP [cytosol] + H2O [cytosol] + Lead [cytosol] -> ADP [cytosol] + H+ [cytosol] + Lead [extracellular space] + phosphate [cytosol] | several | - | B7019_RS01265 | -
L-phenylalanine reversible transport via proton symport | H+ [extracellular space] + L-phenylalanine [extracellular space] <-> H+ [cytosol] + L-phenylalanine [cytosol] | several | - | B7019_RS09825 and unknown gene | -
phosphate transport via ABC system | ATP [cytosol] + H2O [cytosol] + phosphate [extracellular space] -> ADP [cytosol] + H+ [cytosol] + 2 phosphate [cytosol] | several | 3.6.3.27 | B7019_RS08940 and B7019_RS08945 and B7019_RS08935 and B7019_RS08950 | -
Transport of Orthophosphate | H+ [extracellular space] + phosphate [extracellular space] <-> H+ [cytosol] + phosphate [cytosol] | several | 3.2.1.18 | B7019_RS04235 | -
Pantothenate transport via ECF transporter | ATP [cytosol] + H2O [cytosol] + (R)-Pantothenate [extracellular space] -> ADP [cytosol] + H+ [cytosol] + phosphate [cytosol] + (R)-Pantothenate [cytosol] | several | - | - | -
Diphosphate export via proton symport | H+ [cytosol] + Diphosphate [cytosol] -> H+ [extracellular space] + Diphosphate [extracellular space] | several | - | B7019_RS04235 | -
L-Proline Reversible Transport via Proton Symport | H+ [extracellular space] + L-proline [extracellular space] <-> H+ [cytosol] + L-proline [cytosol] | several | - | - | -
Transport of Pyridoxamine via Diffusion | Pyridoxamine [extracellular space] <-> Pyridoxamine [cytosol] | several | - | - | -
Transport of Pyridoxine via Diffusion | Pyridoxine [extracellular space] <-> Pyridoxine [cytosol] | several | - | - | -
Transport of Pyridoxal | Pyridoxal [extracellular space] <-> Pyridoxal [cytosol] | several | - | - | -
raffinose transport via ABC system (import) | ATP [cytosol] + H2O [cytosol] + Raffinose [extracellular space] -> ADP [cytosol] + H+ [cytosol] + phosphate [cytosol] + Raffinose [cytosol] | several | - | - | -
riboflavin transport in via proton symport reversible | H+ [extracellular space] + Riboflavin [extracellular space] <-> H+ [cytosol] + Riboflavin [cytosol] | several | - | B7019_RS07210 | -
salicin transport via PEP:Pyr PTS | Phosphoenolpyruvate [cytosol] + Salicin [extracellular space] -> Pyruvate [cytosol] + Salicin 6-phosphate [cytosol] | several | - | B7019_RS00885 and B7019_RS08455 and B7019_RS08455 and B7019_RS08455 and unknown gene | -
D sorbitol transport via PEPPyr PTS | Phosphoenolpyruvate [cytosol] + D-glucitol [extracellular space] -> Pyruvate [cytosol] + D-Sorbitol 6-phosphate [cytosol] | several | - | unknown genes and B7019_RS00885 and unknown gene | -
L-serine reversible transport via proton symport | H+ [extracellular space] + L-serine [extracellular space] <-> H+ [cytosol] + L-serine [cytosol] | several | - | - | -
sulfate transport in via proton symport | H+ [extracellular space] + sulfate [extracellular space] <-> H+ [cytosol] + sulfate [cytosol] | several | - | - | -
spermidine transport via ABC system | ATP [cytosol] + H2O [cytosol] + Spermidine [extracellular space] -> ADP [cytosol] + H+ [cytosol] + phosphate [cytosol] + Spermidine [cytosol] | several | 3.6.3.31 | - | -
succinate transport via proton symport | H+ [extracellular space] + Succinate [extracellular space] <-> H+ [cytosol] + Succinate [cytosol] | several | - | - | -
sucrose transport via PEP:Pyr PTS | Phosphoenolpyruvate [cytosol] + Sucrose [extracellular space] -> Pyruvate [cytosol] + Sucrose 6-phosphate [cytosol] | several | 2.7.1.69 | unknown genes and B7019_RS00885 | -
Tetrahydrofolate secretion | 5,6,7,8-Tetrahydrofolate [cytosol] -> 5,6,7,8-Tetrahydrofolate [extracellular space] | several | - | - | -
L-threonine reversible transport via proton symport | H+ [extracellular space] + L-threonine [extracellular space] <-> H+ [cytosol] + L-threonine [cytosol] | several | - | - | -
trehalose transport via PEP:Pyr PTS | Phosphoenolpyruvate [cytosol] + Trehalose [extracellular space] -> Pyruvate [cytosol] + alpha,alpha-Trehalose 6-phosphate [cytosol] | several | 2.7.1.69 | unknown genes and B7019_RS00885 | -
L-tryptophan reversible transport via proton symport | H+ [extracellular space] + L-tryptophan [extracellular space] <-> H+ [cytosol] + L-tryptophan [cytosol] | several | - | B7019_RS09825 | -
L-tyrosine reversible transport via proton symport | H+ [extracellular space] + L-tyrosine [extracellular space] <-> H+ [cytosol] + L-tyrosine [cytosol] | several | - | B7019_RS09825 | -
Urea Transport via Facilitate Diffusion | Urea [extracellular space] <-> Urea [cytosol] | several | - | - | -
L-valine transport via ABC system | ATP [cytosol] + H2O [cytosol] + L-valine [extracellular space] -> ADP [cytosol] + H+ [cytosol] + phosphate [cytosol] + L-valine [cytosol] | several | - | B7019_RS07965 or B7019_RS07985 or B7019_RS07975 or B7019_RS07970 or B7019_RS07980 | -
L-valine reversible transport via proton symport | H+ [extracellular space] + L-valine [extracellular space] <-> H+ [cytosol] + L-valine [cytosol] | several | - | B7019_RS05395 | -
xanthine transport in via proton symport | H+ [extracellular space] + Xanthine [extracellular space] <-> H+ [cytosol] + Xanthine [cytosol] | several | - | B7019_RS04390 or B7019_RS00640 | -
Xylotetraose transport via ABC system | ATP [cytosol] + H2O [cytosol] + Xylooligosaccharide, xylotetraose [extracellular space] -> ADP [cytosol] + H+ [cytosol] + phosphate [cytosol] + Xylooligosaccharide, xylotetraose [cytosol] | several | - | - | -
D-Xylose Reversible Transport | aldehydo-D-xylose [extracellular space] <-> aldehydo-D-xylose [cytosol] | several | - | B7019_RS01925 or (B7019_RS04145 and unknown gene) | -
Major Facilitator(MFS) TCDB:2.A.1.14.6 | Chloride [extracellular space] <-> Chloride [cytosol] | several | - | B7019_RS00475 or B7019_RS03920 | -
Copper transport via ABC system | ATP [cytosol] + Cu2+ [extracellular space] + H2O [cytosol] -> ADP [cytosol] + Cu2+ [cytosol] + H+ [cytosol] + phosphate [cytosol] | several | 3.6.3.4 | B7019_RS01265 | -
Copper export via ATPase | ATP [cytosol] + Cu2+ [cytosol] + H2O [cytosol] -> ADP [cytosol] + Cu2+ [extracellular space] + H+ [cytosol] + phosphate [cytosol] | several | 3.6.3, 3.6.3.4 | B7019_RS01265 | -
magnesium transport via ABC system | ATP [cytosol] + H2O [cytosol] + magnesium [extracellular space] -> ADP [cytosol] + H+ [cytosol] + magnesium [cytosol] + phosphate [cytosol] | several | 3.6.3.2 | - | -
magnesium transport in/out via permease (no H+) | magnesium [cytosol] <-> magnesium [extracellular space] | several | - | B7019_RS06045 | -
D-ribose transport out via ABC system | ATP [cytosol] + H2O [cytosol] + D-ribose [cytosol] -> ADP [cytosol] + H+ [cytosol] + phosphate [cytosol] + D-ribose [extracellular space] | several | - | (B7019_RS09490 or B7019_RS09485) and unknown gene and (B7019_RS09790 or B7019_RS09495) and unknown gene | -
D-ribose transport via ABC system | ATP [cytosol] + H2O [cytosol] + D-ribose [extracellular space] -> ADP [cytosol] + H+ [cytosol] + phosphate [cytosol] + D-ribose [cytosol] | several | 3.6.3.17 | unknown gene and (B7019_RS09490 or B7019_RS09485) and unknown gene and (B7019_RS09790 or B7019_RS09495) | -
thiamine transport via ABC system | ATP [cytosol] + H2O [cytosol] + Thiamin [extracellular space] -> ADP [cytosol] + H+ [cytosol] + phosphate [cytosol] + Thiamin [cytosol] | several | - | (unknown gene and B7019_RS01570 and unknown gene) or (B7019_RS03280 and unknown gene and B7019_RS03275) | -
Thiamine export via diffusion | Thiamin [cytosol] -> Thiamin [extracellular space] | several | - | - | -